One subsystem of SRR9205866.asm1 (Gibbons-Lab/2021_microbiome_course_data), a genome-scale metabolic model of an organism or community that the file does not name: 3 reactions and 4 genes.
The model file names no subsystems; reactions are grouped by the subsystem or pathway that their identifiers have in BiGG, VMH, KEGG or MetaCyc, so a group may be only a fragment of its pathway.

1. Aminoacetaldehyde oxidation
   Aminoacetaldehyde + H2O + NAD+ ⇌ Glycine + 2 H+ + NADH  (cytosol)
   Genes: k141_59_71
   MetaNetX MNXR95752

2. Adenosine 5'-phosphosulfate reductase;, EC 1.8.4.10
   Adenosine 5'-phosphosulfate + Reduced thioredoxin → AMP + 2 H+ + Sulfite + Oxidized thioredoxin  (cytosol)
   Genes: k141_31_30 or k141_59_181 or k141_79_179
   KEGG R07176; MetaNetX MNXR95901

3. Metanesulfonate reductase  NADPH2, EC 1.8.2.2
   Methanethiol + 3 H2O + 3 NADP+ ⇌ 4 H+ + Methanesulfonate + 3 NADPH  (cytosol)
   MetaNetX MNXR101743

Genes: k141_59_71, k141_31_30, k141_59_181, k141_79_179

Subsystem: Sulfur metabolism